One subsystem of EMBL GEMs Nesterenkonia massiliensis NP1, a genome-scale metabolic model of Nesterenkonia massiliensis NP1: 3 reactions and 1 gene.
The model file names no subsystems; reactions are grouped by the subsystem or pathway that their identifiers have in BiGG, VMH, KEGG or MetaCyc, so a group may be only a fragment of its pathway.

1. FmnRD dependent monooxygenase  methanesulfonate
   Methanesulfonate + O2 + Flavin mononucleotide reduced => Formaldehyde + FMN + H+ + H2O + Sulfite  (cytosol)
   Genes: WP_044496150.1

2. FMN dependent monooxygenase  hexanesulfonate
   O2 + Flavin mononucleotide reduced + Hexanesulfonate => FMN + H+ + H2O + Sulfite + Hexanal  (cytosol)
   Genes: WP_044496150.1

3. FMN dependent monooxygenase  taurine
   O2 + Taurine + Flavin mononucleotide reduced => FMN + H+ + H2O + Sulfite + Aminoacetaldehyde  (cytosol)
   Genes: WP_044496150.1

Subsystem: Phosphate and sulfur